Cardiolipin Biosynthesis CL(8:0/i-16:0/21:0/24:0) (SMP0438001)

Organism: Homo sapiens
Category: Metabolite Pathway / Metabolic

Description:
Cardiolipin (CL) is an important component of the inner mitochondrial membrane where it constitutes about 20% of the total lipid composition. It is essential for the optimal function of numerous enzymes that are involved in mitochondrial energy metabolism (Wikipedia). Cardiolipin biosynthesis occurs mainly in the mitochondria, but there also exists an alternative synthesis route for CDP-diacylglycerol that takes place in the endoplasmic reticulum. This second route may supplement this pathway. All membrane-localized enzymes are coloured dark green in the image. First, dihydroxyacetone phosphate (or glycerone phosphate) from glycolysis is used by the cytosolic enzyme glycerol-3-phosphate dehydrogenase [NAD(+)] to synthesize sn-glycerol 3-phosphate. Second, the mitochondrial outer membrane enzyme glycerol-3-phosphate acyltransferase esterifies an acyl-group to the sn-1 position of sn-glycerol 3-phosphate to form 1-acyl-sn-glycerol 3-phosphate (lysophosphatidic acid or LPA). Third, the enzyme 1-acyl-sn-glycerol-3-phosphate acyltransferase converts LPA into phosphatidic acid (PA or 1,2-diacyl-sn-glycerol 3-phosphate) by esterifying an acyl-group to the sn-2 position of the glycerol backbone. PA is then transferred to the inner mitochondrial membrane to continue cardiolipin synthesis. Fourth, magnesium-dependent phosphatidate cytidylyltransferase catalyzes the conversion of PA into CDP-diacylglycerol. Fifth, CDP-diacylglycerol--glycerol-3-phosphate 3-phosphatidyltransferase synthesizes phosphatidylglycerophosphate (PGP). Sixth, phosphatidylglycerophosphatase and protein-tyrosine phosphatase dephosphorylates PGP to form phosphatidylglycerol (PG). Last, cardiolipin synthase catalyzes the synthesis of cardiolipin by transferring a phosphatidyl group from a second CDP-diacylglycerol to PG. It requires a divalent metal cation cofactor.

References:
PMID 16678169, PMID 21173190, PMID 22409430, PMID 16460752, PMID 24549054, PMID 7772607, PMID 14702039, PMID 17974005